Nocardioides sp. T5 (Dengtongchu/Genome-metabolic-model): Purine and Pyrimidine Biosynthesis
Organism: Nocardioides sp. T5
25 reactions and 32 genes.
The model file names no subsystems; reactions are grouped by the subsystem or pathway that their identifiers have in BiGG, VMH, KEGG or MetaCyc, so a group may be only a fragment of its pathway.

1. Adenylosuccinate synthase (ADSS), EC 6.3.4.4
   L-Aspartate + GTP + IMP -> N6-(1,2-Dicarboxyethyl)-AMP + GDP + 2 H+ + Phosphate  (cytosol)
   Genes: XPB94077_1
   Rhea 15753, 15754; KEGG R01135; MetaNetX MNXR95495

2. Adenylsuccinate lyase (ADSL1r), EC 4.3.2.2
   N6-(1,2-Dicarboxyethyl)-AMP <-> AMP + Fumarate  (cytosol)
   Genes: XPB94074_1
   Rhea 16853, 16854; KEGG R01083; MetaNetX MNXR95493

3. Adenylosuccinate lyase (ADSL2r), EC 4.3.2.2
   (S)-2-[5-Amino-1-(5-phospho-D-ribosyl)imidazole-4-carboxamido]succinate <-> 5-Amino-1-(5-Phospho-D-ribosyl)imidazole-4-carboxamide + Fumarate  (cytosol)
   Genes: XPB94074_1
   Rhea 23920, 23921; KEGG R04559; MetaNetX MNXR108966

4. Phosphoribosylaminoimidazolecarboxamide formyltransferase (AICART), EC 2.1.2.3
   10-Formyltetrahydrofolate + 5-Amino-1-(5-Phospho-D-ribosyl)imidazole-4-carboxamide <-> 5-Formamido-1-(5-phospho-D-ribosyl)imidazole-4-carboxamide + 5,6,7,8-Tetrahydrofolate  (cytosol)
   Genes: XPB95432_1
   Rhea 22192, 22193; KEGG R04560; MetaNetX MNXR95639

5. IMP cyclohydrolase (IMPC), EC 2.1.2.3, 3.5.4.10
   H2O + IMP <-> 5-Formamido-1-(5-phospho-D-ribosyl)imidazole-4-carboxamide  (cytosol)
   Genes: XPB95432_1
   Rhea 18445, 18446; KEGG R01127; MetaNetX MNXR100783

6. Phosphoribosylglycinamide formyltransferase (GARFT), EC 2.1.2.2
   10-Formyltetrahydrofolate + N1-(5-Phospho-D-ribosyl)glycinamide <-> N2-Formyl-N1-(5-phospho-D-ribosyl)glycinamide + H+ + 5,6,7,8-Tetrahydrofolate  (cytosol)
   Genes: XPB95431_1
   Rhea 15053, 15054; KEGG R04325; MetaNetX MNXR99623

7. Phosphoribosylformylglycinamidine synthase (PRFGS), EC 6.3.5.3
   ATP + N2-Formyl-N1-(5-phospho-D-ribosyl)glycinamide + L-Glutamine + H2O -> ADP + 2-(Formamido)-N1-(5-phospho-D-ribosyl)acetamidine + L-Glutamate + 2 H+ + Phosphate  (cytosol)
   Genes: XPB94064_1 or (XPB94063_1 and XPB96731_1)
   Rhea 17129, 17130; MetaNetX MNXR138721

8. Phosphoribosylaminoimidazole synthase (PRAIS), EC 6.3.3.1
   ATP + 2-(Formamido)-N1-(5-phospho-D-ribosyl)acetamidine -> ADP + 5-amino-1-(5-phospho-D-ribosyl)imidazole + H+ + Phosphate  (cytosol)
   Genes: XPB94045_1
   Rhea 23032, 23033; MetaNetX MNXR138720

9. Fumarate dependent DHORD (DHORDfum), EC 1.3.98.1
   (S)-Dihydroorotate + Fumarate -> Orotate + Succinate  (cytosol)
   Genes: XPB96031_1
   Rhea 30059, 30060; KEGG R01867; MetaNetX MNXR97425

10. Orotate phosphoribosyltransferase (ORPT), EC 2.4.2.10
   Orotidine 5'-phosphate + Diphosphate <-> Orotate + 5-Phospho-alpha-D-ribose 1-diphosphate  (cytosol)
   Genes: XPB94093_1
   Rhea 10380, 10381; KEGG R01870; MetaNetX MNXR102231

11. Glutamine phosphoribosyldiphosphate amidotransferase (GLUPRT), EC 2.4.2.14
   L-Glutamine + H2O + 5-Phospho-alpha-D-ribose 1-diphosphate -> L-Glutamate + Diphosphate + 5-Phospho-beta-D-ribosylamine  (cytosol)
   Genes: XPB94046_1
   Rhea 14905, 14906; KEGG R01072; MetaNetX MNXR100287

12. Phosphoribosylglycinamide synthase (PRAGSr), EC 6.3.4.13
   ATP + Glycine + 5-Phospho-beta-D-ribosylamine <-> ADP + N1-(5-Phospho-D-ribosyl)glycinamide + H+ + Phosphate  (cytosol)
   Genes: XPB94076_1
   KEGG R04144; MetaNetX MNXR103139

13. Aspartate carbamoyltransferase (ASPCT), EC 2.1.3.2
   L-Aspartate + Carbamoyl phosphate -> N-Carbamoyl-L-aspartate + H+ + Phosphate  (cytosol)
   Genes: XPB96607_1
   Rhea 20013, 20014; KEGG R01397; MetaNetX MNXR96080

14. Dihydroorotase (DHORTS), EC 3.5.2.3
   (S)-Dihydroorotate + H2O <-> N-Carbamoyl-L-aspartate + H+  (cytosol)
   Genes: XPB96608_1
   Rhea 24296, 24297; KEGG R01993; MetaNetX MNXR97428

15. CTP synthase (glutamine) (CTPS2), EC 6.3.4.2
   ATP + L-Glutamine + H2O + UTP -> ADP + CTP + L-Glutamate + 2 H+ + Phosphate  (cytosol)
   Genes: XPB92581_1
   Rhea 26426, 26427; KEGG R00573; MetaNetX MNXR96945

16. Dihydoorotic acid dehydrogenase (quinone8) (DHORD2)
   (S)-Dihydroorotate + Ubiquinone-8 -> Orotate + Ubiquinol-8  (cytosol)
   Genes: XPB92392_1
   Rhea 28687, 28688; MetaNetX MNXR97418

17. Dihydroorotic acid (menaquinone-8) (DHORD5)
   (S)-Dihydroorotate + Menaquinone 8 -> Menaquinol 8 + Orotate  (cytosol)
   Genes: XPB92393_1 and XPB92394_1
   Rhea 29199, 29200; MetaNetX MNXR97421

18. Dihydoorotic acid dehydrogenase  irreversible (DHORDi), EC 1.3.99.11
   (S)-Dihydroorotate + O2 -> Hydrogen peroxide + Orotate  (cytosol)
   Genes: XPB92392_1 or XPB92394_1
   Rhea 15441, 15442; MetaNetX MNXR97426

19. IMP dehydrogenase (IMPD), EC 1.1.1.205
   H2O + IMP + NAD+ -> H+ + NADH + Xanthosine 5'-phosphate  (cytosol)
   Genes: XPB94308_1 or XPB95359_1 or XPB95821_1 or (XPB92644_1 and XPB95354_1 and XPB95359_1)
   Rhea 11708, 11709; KEGG R01130; MetaNetX MNXR100830

20. GMP synthase (GMPS), EC 6.3.5.2
   ATP + Ammonium + Xanthosine 5'-phosphate -> AMP + GMP + 2 H+ + Diphosphate  (cytosol)
   Genes: XPB94304_1 or XPB96076_1
   Rhea 18301, 18302; KEGG R01230; MetaNetX MNXR100383

21. Guanylate kinase  GMPdATP (GK2), EC 2.7.4.8
   DATP + GMP <-> DADP + GDP  (cytosol)
   MetaNetX MNXR100145

22. GMP synthase (GMPS2), EC 6.3.5.2
   ATP + L-Glutamine + H2O + Xanthosine 5'-phosphate -> AMP + L-Glutamate + GMP + 2 H+ + Diphosphate  (cytosol)
   Genes: XPB94304_1 or XPB95364_1 or XPB96076_1
   Rhea 11680, 11681; KEGG R01231; MetaNetX MNXR100384

23. Orotidine-5'-phosphate decarboxylase (OMPDC), EC 4.1.1.23
   H+ + Orotidine 5'-phosphate -> CO2 + UMP  (cytosol)
   Rhea 11596, 11597; KEGG R00965; MetaNetX MNXR102190

24. Phosphoribosylaminoimidazolesuccinocarboxamide synthase (PRASCSi), EC 6.3.2.6
   5-amino-1-(5-phospho-D-ribosyl)imidazole-4-carboxylate + L-Aspartate + ATP -> (S)-2-[5-Amino-1-(5-phospho-D-ribosyl)imidazole-4-carboxamido]succinate + ADP + H+ + Phosphate  (cytosol)
   Genes: XPB94069_1
   Rhea 22628, 22629; KEGG R04591; MetaNetX MNXR108987

25. YUMP synthetase (YUMPS)
   Alpha-D-Ribose 5-phosphate + Uracil <-> H2O + Pseudouridine 5 phosphate  (cytosol)
   Genes: XPB93042_1 or XPB93481_1 or XPB95297_1 or (XPB92572_1 and XPB96689_1)
   MetaNetX MNXR103310